Glyoxylate Metabolism in an organism or community that the file does not name
Subsystem of SRR9206208.asm1 (Gibbons-Lab/2021_microbiome_course_data), a genome-scale metabolic model of an organism or community that the file does not name. It holds 5 reactions and 4 genes.
The model file names no subsystems; reactions are grouped by the subsystem or pathway that their identifiers have in BiGG, VMH, KEGG or MetaCyc, so a group may be only a fragment of its pathway.

1. Dehydroglycine Hydratase
   Dehydroglycine + H2O + H+ -> Glyoxylate + Ammonium  (cytosol)
   Genes: none (spontaneous)

2. Glyoxalate carboligase, EC 4.1.1.47
   2 Glyoxylate + H+ -> 2-Hydroxy-3-oxopropanoate + CO2  (cytosol)
   Genes: k141_52_49

3. Glycolate dehydrogenase (NAD), EC 1.1.1.26, 1.1.1.29, 1.1.1.79
   Glyoxylate + H+ + NADH -> Glycolate + NAD+  (cytosol)
   Genes: k141_15_61 or k141_90_97

4. Glycolate dehydrogenase (NADP), EC 1.1.1.79
   Glyoxylate + H+ + NADPH -> Glycolate + NADP+  (cytosol)
   Genes: k141_15_61 or k141_90_97

5. Glycerate kinase, EC 2.7.1.31
   ATP + (R)-Glycerate -> 3-Phospho-D-glycerate + ADP + H+  (cytosol)
   Genes: k141_88_50